One subsystem of Enterobacter aerogenes (ChildrenGutMicrobialGEMs), a genome-scale metabolic model of Klebsiella aerogenes: 9 reactions.

1. 4-Carboxymuconolactone carboxy-lyase, EC 4.1.1.44
   H+ + 4-Carboxymuconolactone -> 3-oxoadipate-enol-lactone + CO2  (cyrosol)

2. 4-Carboxymethylbut-3-en-4-olide enol-lactonohydrolase, EC 3.1.1.24
   3-oxoadipate-enol-lactone + H2O -> H+ + 3-Oxoadipate  (cyrosol)

3. Protocatechuate:oxygen 3,4-oxidoreductase (decyclizing), EC 1.13.11.3
   O2 + Protocatechuate -> 2 H+ + 3-Carboxy-cis,cis-muconate  (cyrosol)

4. 2-Carboxy-2,5-dihydro-5-oxofuran-2-acetate lyase (decyclizing), EC 5.5.1.2
   4-Carboxymuconolactone <-> H+ + 3-Carboxy-cis,cis-muconate  (cyrosol)

5. rxn03898, EC 1.14.12.10
   H+ + NADPH + O2 + Benzoate -> NADP + cis-1,2-dihydroxybenzoate  (cyrosol)

6. cis-1,2-dihydroxycyclohexa-3,5-diene-1-carboxylate:NAD+, EC 1.3.1.25
   NAD + cis-1,2-dihydroxybenzoate -> CO2 + NADH + Catechol  (cyrosol)

7. Catechol:oxygen 1,2-oxidoreductase(decyclizing), EC 1.13.11.1
   O2 + Catechol -> 2 H+ + cis,cis-Muconate  (cyrosol)

8. (S)-3-Hydroxybutanoyl-CoA:NADP+ oxidoreductase, EC 1.1.1.157
   NADP + (S)-3-Hydroxybutyryl-CoA <-> H+ + NADPH + Acetoacetyl-CoA  (cyrosol)

9. benzoate 1,2-dioxygenase, EC 1.14.12.10
   H+ + NADH + O2 + Benzoate -> NAD + cis-1,2-dihydroxybenzoate  (cyrosol)

Subsystem: Benzoate degradation